SRR9222366.asm1 (Gibbons-Lab/2021_microbiome_course_data): Reactions with no subsystem
Organism: an organism or community that the file does not name
53 reactions and 44 genes.

- NADH + Phenylacetaldehyde <=> NAD+ + Phenylethyl alcohol in the cytosol. Aryl alcohol dehydrogenase, encoded by k79_6661_29.
- 3'-Phosphoadenylylselenate + Reduced thioredoxin => 2 H+ + Adenosine 3',5'-bisphosphate + Selenite + Oxidized thioredoxin in the cytosol. Phosphoadenylyl selenate reductase  thioredoxin, encoded by k79_4098_2 or k79_6877_4.
- 5-amino-1-(5-phospho-D-ribosyl)imidazole + S-Adenosyl-L-methionine => 4-Amino-2-methyl-5-phosphomethylpyrimidine + Carbon monoxide + 5'-Deoxyadenosine + Formate + H+ + L-Methionine in the cytosol. Phosphomethylpyrimidine synthase, encoded by k79_4812_6.
- 4-Amino-2-methyl-5-phosphomethylpyrimidine + ATP => 2-Methyl-4-amino-5-hydroxymethylpyrimidine diphosphate + ADP + H+ in the cytosol. 4-amino-5-hydroxymethyl-2-methylpyrimidine 5-phosphotransferase (ATP), no gene assigned.
- 0.000223 10-Formyltetrahydrofolate + 0.513689 L-Alanine + 0.000223 S-Adenosyl-L-methionine + 0.295792 L-Arginine + 0.241055 L-Asparagine + 0.241055 L-Aspartate + 54.1248 ATP + 0.005205 Calcium + 0.005205 Chloride + 0.000576 CoA + 0.0001 Co2+ + 0.133508 CTP + 0.000709 Copper + 0.09158 L-Cysteine + 0.026166 DATP + 0.027017 DCTP + 0.027017 DGTP + 0.026166 DTTP + 0.000223 FAD + 0.006715 Fe2+ + 0.007808 Iron (Fe3+) + 0.26316 L-Glutamine + 0.26316 L-Glutamate + 0.612638 Glycine + 0.215096 GTP + 48.6015 H2O + 0.094738 L-Histidine + 0.290529 L-Isoleucine + 0.195193 Potassium + 0.450531 L-Leucine + 0.343161 L-Lysine + 0.153686 L-Methionine + 0.008675 Magnesium + 0.000223 5,10-Methylenetetrahydrofolate + 0.000691 Manganese + 0.0001 Menaquinol 8 + 0.001831 NAD+ + 0.000447 NADP+ + 0.185265 L-Phenylalanine + 0.221055 L-Proline + 0.000223 Pyridoxal 5'-phosphate + 0.000223 Riboflavin C17H20N4O6 + 0.215792 L-Serine + 0.004338 Sulfate + 0.000223 5,6,7,8-Tetrahydrofolate + 0.000223 Thiamine diphosphate + 0.253687 L-Threonine + 0.056843 L-Tryptophan + 0.137896 L-Tyrosine + 0.1 Undecaprenyl-diphospho-N-acetylmuramoyl-(N-acetylglucosamine)-L-ala-D-glu-meso-2,6-diaminopimeloyl-D-ala-D-ala + 0.144104 UTP + 0.423162 L-Valine + 0.000341 Zinc => 53.95 ADP + 53.95 H+ + 53.9457 Phosphate + 0.773903 Diphosphate in the cytosol. Biomass reaction, no gene assigned.
- Chorismate + Ammonia => Anthranilate + H2O + Pyruvate in the cytosol. Anthranilate synthase (NH3), encoded by k79_7849_3 and k79_7849_4.
- 2 H+ + Pyruvate + Thiamine diphosphate => 2-(alpha-Hydroxyethyl)thiamine diphosphate + CO2 in the cytosol. Pyruvate acetaldehydetransferase (decarboxylating), encoded by k79_4639_13 and k79_4639_14.
- 2-(alpha-Hydroxyethyl)thiamine diphosphate + 2-Oxobutanoate => (S)-2-Aceto-2-hydroxybutanoate + H+ + Thiamine diphosphate in the cytosol. 2-aceto-2-hydroxybutanoate synthase, encoded by k79_4639_13 and k79_4639_14.
- 2-(alpha-Hydroxyethyl)thiamine diphosphate <=> Acetaldehyde + Thiamine diphosphate in the cytosol. PDC, no gene assigned.
- 2-(alpha-Hydroxyethyl)thiamine diphosphate + Pyruvate => (S)-2-Acetolactate + H+ + Thiamine diphosphate in the cytosol. Acetolactate synthase, encoded by k79_4639_13 and k79_4639_14.
- 2 H+ + NADH + Ammonia + Pyruvate => L-Alanine + H2O + NAD+ in the cytosol. L-alanine dehydrogenase, encoded by k79_3277_2.
- L-Arginine + H2O => L-Citrulline + H+ + Ammonia in the cytosol. Arginine deiminase, encoded by k79_1915_1 or k79_4440_13.
- L-Asparagine + H2O => L-Aspartate + H+ + Ammonia in the cytosol. L-asparaginase, encoded by k79_3536_1.
- L-Aspartate + H2O + O2 => Hydrogen peroxide + H+ + Ammonia + Oxaloacetate in the cytosol. L-aspartate oxidase (deaminating; oxaloacetate), encoded by k79_6834_2.
- 2 Hydrogen peroxide => 2 H2O + O2 in the periplasm. Catalase  periplasm, encoded by k79_3352_11.
- ATP + CO2 + Ammonia => ADP + Carbamoyl phosphate + H+ in the cytosol. Carbamate kinase, encoded by k79_3815_1.
- Creatinine + H2O => Creatine cytosol in the cytosol. Creatinine amidohydrolase (EC 3.5.2.10), encoded by k79_1796_3. MetaNetX MNXR96915.
- ATP + Ammonia + UTP => ADP + CTP + H+ + Phosphate in the cytosol. CTP synthase (NH3), encoded by k79_5765_45.
- L-Cysteine + H+ + NADPH => L-Alanine + Hydrogen sulfide + NADP+ in the cytosol. Cysteine lyase (nadph), encoded by k79_690_1. MetaNetX MNXR97005.
- DCMP + H2O => DUMP + Ammonia in the cytosol. DCMP deaminase, encoded by k79_3761_51.
- N2-Formyl-N1-(5-phospho-D-ribosyl)glycinamide + 2 H+ + 5,6,7,8-Tetrahydrofolate => N1-(5-Phospho-D-ribosyl)glycinamide + H2O + 5,10-Methenyltetrahydrofolate in the cytosol. FGFT, encoded by k79_5765_8 or k79_8273_2.
- Fumarate + H+ + NADH => NAD+ + Succinate in the cytosol. Fumarate reductase NADH, encoded by k79_1325_10.
- D-Galactose <=> Alpha D galactose in the cytosol. Aldose 1 epimerase, no gene assigned.
- Alpha D galactose + ATP => ADP + Alpha-D-Galactose 1-phosphate + H+ in the cytosol. Galactokinase, encoded by k79_326_3.
- ATP + L-Glutamate + Ammonia => ADP + L-Glutamine + Phosphate in the cytosol. Glutamine synthetase, encoded by k79_3185_25 or k79_3722_4.
- L-Glutamate + H2O + NADP+ <=> 2-Oxoglutarate + 2 H+ + NADPH + Ammonia in the cytosol. Glutamate dehydrogenase (NADP), encoded by k79_5149_2.
- ATP + L-Glutamate + TRNA (Glu) => AMP + L-Glutamyl-tRNA(Glu) + Diphosphate in the cytosol. Glutamyl tRNA synthetase, encoded by k79_6101_9.
- Glyoxylate + 2 H+ + NADH + Ammonia => Glycine + H2O + NAD+ in the cytosol. Glycine oxidoreductase (NADH), encoded by k79_3277_2.
- H+ + Bicarbonate <=> Carbonic acid in the cytosol. Carboxylic acid dissociation, spontaneous (no gene). MetaNetX MNXR138494.
- L-Histidinol + NAD+ => 2 H+ + L-Histidinal + NADH in the cytosol. Histidinol dehydrogenase, encoded by k79_5276_17.
- H2O + L-Histidinal + NAD+ => H+ + L-Histidine + NADH in the cytosol. Histidinal dehydrogenase, encoded by k79_5276_17.
- H2O + 4 Porphobilinogen => 4 H+ + Hydroxymethylbilane + 4 Ammonia in the cytosol. Hydroxymethylbilane synthase, encoded by k79_6998_21.
- 2-C-methyl-D-erythritol 2,4-cyclodiphosphate + 2 Reduced ferredoxin + H+ => 2 Oxidized ferredoxin + 1-hydroxy-2-methyl-2-(E)-butenyl 4-diphosphate + H2O in the cytosol. 2C-methyl-D-erythritol 2,4 cyclodiphosphate dehydratase (FRDX), encoded by k79_1574_1.
- Hydrogen peroxide + H+ + NADH => 2 H2O + NAD+ in the cytosol. NADH peroxidase (EC 1.11.1.1), encoded by k79_7368_2 or (k79_4209_33 and k79_6878_3). Rhea 18509, 18510; KEGG R00090; MetaNetX MNXR101879.
- H+ + NADH + O2 => Hydrogen peroxide + NAD+ in the cytosol. NADH oxidase (EC 1.6.3.1, 1.6.3.3), encoded by k79_7368_2 or (k79_102_1 and k79_8839_2). Rhea 11264, 11265; KEGG R07171; MetaNetX MNXR102010.
- H+ + O-Succinylbenzoyl-CoA => 1,4-Dihydroxy-2-naphthoyl-CoA + H2O in the cytosol. Naphthoate synthase a, encoded by k79_5393_33.
- 1,4-Dihydroxy-2-naphthoyl-CoA + H2O => CoA + 1,4-Dihydroxy-2-naphthoate + H+ in the cytosol. Naphthoate synthase b, no gene assigned.
- 1,4-Dihydroxy-2-naphthoate + NAD+ + All-trans-Octaprenyl diphosphate => 2-Demethylmenaquinone 8 + CO2 + NADH + Diphosphate in the cytosol. 1 4 dihydroxy 2 naphthoate octaprenyltransferase, no gene assigned.
- L-Threonine => 2-Oxobutanoate + H+ + Ammonia in the cytosol. L-threonine deaminase, encoded by k79_7707_6.
- C'-(3-Indolyl)-glycerol 3-phosphate => Glyceraldehyde 3-phosphate + Indole in the cytosol. Tryptophan synthase, encoded by k79_3237_2.
- Indole + L-Serine <=> H2O + L-Tryptophan in the cytosol. Tryptophan synthase, encoded by k79_3237_2.
- Indolepyruvate + L-Phenylalanine <=> Phenylpyruvate + L-Tryptophan in the cytosol. Aromatic amino acid aminotransferase phenylalanine, encoded by k79_8288_1.
- 4-Methyl-2-oxopentanoate + L-Phenylalanine <=> L-Leucine + Phenylpyruvate in the cytosol. Aromatic amino acid aminotransferase phenylalanine, encoded by k79_8288_1.
- 4-Methyl-2-oxopentanoate + L-Tryptophan <=> Indolepyruvate + L-Leucine in the cytosol. Aromatic amino acid aminotransferase tryptophan, encoded by k79_8288_1.
- (S)-3-Methyl-2-oxopentanoate + L-Tryptophan <=> L-Isoleucine + Indolepyruvate in the cytosol. Aromatic amino acid aminotransferase tryptophan, encoded by k79_8288_1.
- (S)-3-Methyl-2-oxopentanoate + L-Phenylalanine <=> L-Isoleucine + Phenylpyruvate in the cytosol. Aromatic amino acid aminotransferase phenylalanine, encoded by k79_8288_1.
- (S)-3-Methyl-2-oxopentanoate + L-Tyrosine <=> 3-(4-Hydroxyphenyl)pyruvate + L-Isoleucine in the cytosol. Aromatic amino acid aminotransferase tyrosine, encoded by k79_8288_1.
- 4-Methyl-2-oxopentanoate + L-Tyrosine <=> 3-(4-Hydroxyphenyl)pyruvate + L-Leucine in the cytosol. Aromatic amino acid aminotransferase tyrosine, encoded by k79_8288_1.
- Phenylpyruvate + L-Tyrosine <=> 3-(4-Hydroxyphenyl)pyruvate + L-Phenylalanine in the cytosol. Aromatic amino acid aminotransferase tyrosine, encoded by k79_8288_1.
- Indolepyruvate + L-Tyrosine <=> 3-(4-Hydroxyphenyl)pyruvate + L-Tryptophan in the cytosol. Aromatic amino acid aminotransferase tyrosine, encoded by k79_8288_1.
- O2 + L-Phenylalanine => CO2 + H2O + 2 Phenylacetamide in the cytosol. L-phenylalanine oxidoreductase (decarboxylating), no gene assigned.
- H2O + 2 Phenylacetamide => H+ + Ammonia + Phenylacetic acid in the cytosol. Amidase, encoded by k79_5179_7.
- H2O + Urea => CO2 + 2 Ammonia in the cytosol. Urease, encoded by k79_8294_2 and k79_8294_3 and k79_8294_4 and k79_8346_2.

Genes: k79_6661_29, k79_4639_13, k79_4639_14, k79_4098_2, k79_6877_4, k79_4812_6, k79_3277_2, k79_5179_7, k79_7849_3, k79_7849_4, k79_1915_1, k79_4440_13, k79_3536_1, k79_6834_2, k79_3352_11, k79_3815_1, k79_1796_3, k79_5765_45, k79_690_1, k79_3761_51, k79_5765_8, k79_8273_2, k79_1325_10, k79_326_3, k79_3185_25, k79_3722_4, k79_5149_2, k79_6101_9, k79_5276_17, k79_6998_21, k79_1574_1, k79_7368_2, k79_4209_33, k79_6878_3, k79_102_1, k79_8839_2, k79_5393_33, k79_7707_6, k79_3237_2, k79_8294_2, k79_8294_3, k79_8294_4, k79_8346_2, k79_8288_1